One subsystem of AGORA2 Escherichia coli DEC3A, a genome-scale metabolic model of Escherichia coli DEC3A, version 2.01: 1140 reactions (part 5 of 5).

923. Glucuronate transport in via proton symport SKF 104557 Carbamyl Glucuronide, periplasmatic
   proton [periplasm] + SKF 104557 Carbamyl Glucuronide [periplasm] => proton [cytosol] + SKF 104557 Carbamyl Glucuronide [cytosol]

924. beta-glucuronidase reaction product export SKF 104557  (N-Despropyl Ropinirole), periplasmatic
   SKF 104557 (N-Despropyl Ropinirole) [cytosol] => SKF 104557 (N-Despropyl Ropinirole) [periplasm]

925. SKF 104557  (N-Despropyl Ropinirole) diffusion extracellular to periplasm
   SKF 104557 (N-Despropyl Ropinirole) [extracellular space] <=> SKF 104557 (N-Despropyl Ropinirole) [periplasm]

926. SKF 96990 Glucuronide diffusion extracellular to periplasm
   SKF 96990 Glucuronide [extracellular space] <=> SKF 96990 Glucuronide [periplasm]

927. Glucuronate transport in via proton symport SKF 96990 Glucuronide, periplasmatic
   proton [periplasm] + SKF 96990 Glucuronide [periplasm] => proton [cytosol] + SKF 96990 Glucuronide [cytosol]

928. beta-glucuronidase reaction product export SKF 96990, periplasmatic
   SKF 96990 [cytosol] => SKF 96990 [periplasm]

929. SKF 96990 diffusion extracellular to periplasm
   SKF 96990 [extracellular space] <=> SKF 96990 [periplasm]

930. SKF 89124 Glucuronide diffusion extracellular to periplasm
   SKF 89124 Glucuronide [extracellular space] <=> SKF 89124 Glucuronide [periplasm]

931. Glucuronate transport in via proton symport SKF 89124 Glucuronide, periplasmatic
   proton [periplasm] + SKF 89124 Glucuronide [periplasm] => proton [cytosol] + SKF 89124 Glucuronide [cytosol]

932. beta-glucuronidase reaction product export Hydroxy Ropinirole, periplasmatic
   Hydroxy Ropinirole [cytosol] => Hydroxy Ropinirole [periplasm]

933. Hydroxy Ropinirole diffusion extracellular to periplasm
   Hydroxy Ropinirole [extracellular space] <=> Hydroxy Ropinirole [periplasm]

934. rosuvastatin-glucuronide diffusion extracellular to periplasm
   rosuvastatin-glucuronide [extracellular space] <=> rosuvastatin-glucuronide [periplasm]

935. Glucuronate transport in via proton symport rosuvastatin-glucuronide, periplasmatic
   proton [periplasm] + rosuvastatin-glucuronide [periplasm] => proton [cytosol] + rosuvastatin-glucuronide [cytosol]

936. beta-glucuronidase reaction product export rosuvastatin, periplasmatic
   rosuvastatin [cytosol] => rosuvastatin [periplasm]

937. rosuvastatin diffusion extracellular to periplasm
   rosuvastatin [extracellular space] <=> rosuvastatin [periplasm]

938. R-6-Hydroxywarfarin Glucuronate diffusion extracellular to periplasm
   R-6-Hydroxywarfarin Glucuronate [extracellular space] <=> R-6-Hydroxywarfarin Glucuronate [periplasm]

939. Glucuronate transport in via proton symport R-6-Hydroxywarfarin Glucuronate, periplasmatic
   R-6-Hydroxywarfarin Glucuronate [periplasm] + proton [periplasm] => R-6-Hydroxywarfarin Glucuronate [cytosol] + proton [cytosol]

940. beta-glucuronidase reaction product export R-6-Hydroxywarfarin, periplasmatic
   R-6-Hydroxywarfarin [cytosol] => R-6-Hydroxywarfarin [periplasm]

941. R-6-Hydroxywarfarin diffusion extracellular to periplasm
   R-6-Hydroxywarfarin [extracellular space] <=> R-6-Hydroxywarfarin [periplasm]

942. R-7-Hydroxy Warfarin Glucuronate diffusion extracellular to periplasm
   R-7-Hydroxy Warfarin Glucuronate [extracellular space] <=> R-7-Hydroxy Warfarin Glucuronate [periplasm]

943. Glucuronate transport in via proton symport R-7-Hydroxy Warfarin Glucuronate, periplasmatic
   R-7-Hydroxy Warfarin Glucuronate [periplasm] + proton [periplasm] => R-7-Hydroxy Warfarin Glucuronate [cytosol] + proton [cytosol]

944. beta-glucuronidase reaction product export R-7-Hydroxywarfarin, periplasmatic
   R-7-Hydroxywarfarin [cytosol] => R-7-Hydroxywarfarin [periplasm]

945. R-7-Hydroxywarfarin diffusion extracellular to periplasm
   R-7-Hydroxywarfarin [extracellular space] <=> R-7-Hydroxywarfarin [periplasm]

946. R-8-Hydroxywarfarin Glucuronate diffusion extracellular to periplasm
   R-8-Hydroxywarfarin Glucuronate [extracellular space] <=> R-8-Hydroxywarfarin Glucuronate [periplasm]

947. Glucuronate transport in via proton symport R-8-Hydroxywarfarin Glucuronate, periplasmatic
   R-8-Hydroxywarfarin Glucuronate [periplasm] + proton [periplasm] => R-8-Hydroxywarfarin Glucuronate [cytosol] + proton [cytosol]

948. beta-glucuronidase reaction product export R-8-Hydroxywarfarin, periplasmatic
   R-8-Hydroxywarfarin [cytosol] => R-8-Hydroxywarfarin [periplasm]

949. R-8-Hydroxywarfarin diffusion extracellular to periplasm
   R-8-Hydroxywarfarin [extracellular space] <=> R-8-Hydroxywarfarin [periplasm]

950. Salicin diffusion extracellular to periplasm
   Salicin [extracellular space] <=> Salicin [periplasm]

951. salicin transport via PEP:Pyr PTS, periplasmatic
   Phosphoenolpyruvate [cytosol] + Salicin [periplasm] => Pyruvate [cytosol] + Salicin 6-phosphate [cytosol]

952. D-glucitol diffusion extracellular to periplasm
   D-glucitol [extracellular space] <=> D-glucitol [periplasm]

953. D sorbitol transport via PEPPyr PTS, periplasmatic
   Phosphoenolpyruvate [cytosol] + D-glucitol [periplasm] => Pyruvate [cytosol] + D-Sorbitol 6-phosphate [cytosol]

954. beta-glucuronidase reaction product export Sb-611855 (Intermediate Of M3), periplasmatic
   Sb-611855 (Intermediate Of M3) [cytosol] => Sb-611855 (Intermediate Of M3) [periplasm]

955. Sb-611855 (Intermediate Of M3) diffusion extracellular to periplasm
   Sb-611855 (Intermediate Of M3) [extracellular space] <=> Sb-611855 (Intermediate Of M3) [periplasm]

956. beta-glucuronidase reaction product export Sb_Y (Intermediate Of M4), periplasmatic
   Sb_Y (Intermediate Of M4) [cytosol] => Sb_Y (Intermediate Of M4) [periplasm]

957. Sb_Y (Intermediate Of M4) diffusion extracellular to periplasm
   Sb_Y (Intermediate Of M4) [extracellular space] <=> Sb_Y (Intermediate Of M4) [periplasm]

958. SCH 488128 diffusion extracellular to periplasm
   SCH 488128 [extracellular space] <=> SCH 488128 [periplasm]

959. Glucuronate transport in via proton symport SCH 488128, periplasmatic
   proton [periplasm] + SCH 488128 [periplasm] => proton [cytosol] + SCH 488128 [cytosol]

960. SCH 57871 Glucuronide diffusion extracellular to periplasm
   SCH 57871 Glucuronide [extracellular space] <=> SCH 57871 Glucuronide [periplasm]

961. Glucuronate transport in via proton symport SCH 57871 Glucuronide, periplasmatic
   proton [periplasm] + SCH 57871 Glucuronide [periplasm] => proton [cytosol] + SCH 57871 Glucuronide [cytosol]

962. beta-glucuronidase reaction product export SCH 57871, periplasmatic
   SCH 57871 [cytosol] => SCH 57871 [periplasm]

963. SCH 57871 diffusion extracellular to periplasm
   SCH 57871 [extracellular space] <=> SCH 57871 [periplasm]

964. selenite diffusion extracellular to periplasm
   selenite [extracellular space] <=> selenite [periplasm]

965. selenate diffusion extracellular to periplasm
   selenate [extracellular space] <=> selenate [periplasm]

966. D-serine diffusion extracellular to periplasm
   D-serine [extracellular space] <=> D-serine [periplasm]

967. d_Serine transport via proton symport, periplasmatic
   proton [periplasm] + D-serine [periplasm] <=> proton [cytosol] + D-serine [cytosol]

968. L-serine diffusion extracellular to periplasm
   L-serine [extracellular space] <=> L-serine [periplasm]

969. Major Facilitator (Mfs) Tcdb:2.A.18.8.1, periplasmatic
   proton [periplasm] + L-serine [periplasm] => proton [cytosol] + L-serine [cytosol]

970. Major Facilitator (Mfs) Tcdb:2.A.1.44.1, periplasmatic
   L-serine [periplasm] <=> L-serine [cytosol]

971. Nw 1689 Acyl Glucuronide diffusion extracellular to periplasm
   Nw 1689 Acyl Glucuronide [extracellular space] <=> Nw 1689 Acyl Glucuronide [periplasm]

972. Glucuronate transport in via proton symport Nw 1689 Acyl Glucuronide, periplasmatic
   proton [periplasm] + Nw 1689 Acyl Glucuronide [periplasm] => proton [cytosol] + Nw 1689 Acyl Glucuronide [cytosol]

973. beta-glucuronidase reaction product export Nw 1689 (N-Dealkylated Safinamide), periplasmatic
   Nw 1689 (N-Dealkylated Safinamide) [cytosol] => Nw 1689 (N-Dealkylated Safinamide) [periplasm]

974. Nw 1689 (N-Dealkylated Safinamide) diffusion extracellular to periplasm
   Nw 1689 (N-Dealkylated Safinamide) [extracellular space] <=> Nw 1689 (N-Dealkylated Safinamide) [periplasm]

975. Sulfathiazole Glucuronide diffusion extracellular to periplasm
   Sulfathiazole Glucuronide [extracellular space] <=> Sulfathiazole Glucuronide [periplasm]

976. Glucuronate transport in via proton symport Sulfathiazole Glucuronide, periplasmatic
   proton [periplasm] + Sulfathiazole Glucuronide [periplasm] => proton [cytosol] + Sulfathiazole Glucuronide [cytosol]

977. beta-glucuronidase reaction product export Sulfathiazole, periplasmatic
   Sulfathiazole [cytosol] => Sulfathiazole [periplasm]

978. Sulfathiazole diffusion extracellular to periplasm
   Sulfathiazole [extracellular space] <=> Sulfathiazole [periplasm]

979. Siroheme diffusion extracellular to periplasm
   Siroheme [extracellular space] <=> Siroheme [periplasm]

980. Siroheme transport via ABC system, periplasmatic
   ATP [cytosol] + Water [cytosol] + Siroheme [periplasm] => ADP [cytosol] + proton [cytosol] + hydrogenphosphate [cytosol] + Siroheme [cytosol]

981. simvastatin-acyl-glucuronide diffusion extracellular to periplasm
   simvastatin-acyl-glucuronide [extracellular space] <=> simvastatin-acyl-glucuronide [periplasm]

982. Glucuronate transport in via proton symport simvastatin-acyl-glucuronide, periplasmatic
   proton [periplasm] + simvastatin-acyl-glucuronide [periplasm] => proton [cytosol] + simvastatin-acyl-glucuronide [cytosol]

983. 2-Sulfamoylacetylphenol Glucuronide diffusion extracellular to periplasm
   2-Sulfamoylacetylphenol Glucuronide [extracellular space] <=> 2-Sulfamoylacetylphenol Glucuronide [periplasm]

984. Glucuronate transport in via proton symport 2-Sulfamoylacetylphenol Glucuronide, periplasmatic
   proton [periplasm] + 2-Sulfamoylacetylphenol Glucuronide [periplasm] => proton [cytosol] + 2-Sulfamoylacetylphenol Glucuronide [cytosol]

985. beta-glucuronidase reaction product export 2-Sulfamoylacetylphenol, periplasmatic
   2-Sulfamoylacetylphenol [cytosol] => 2-Sulfamoylacetylphenol [periplasm]

986. 2-Sulfamoylacetylphenol diffusion extracellular to periplasm
   2-Sulfamoylacetylphenol [extracellular space] <=> 2-Sulfamoylacetylphenol [periplasm]

987. beta-glucuronidase reaction product export simvastatin dihydroxy acid form, periplasmatic
   simvastatin dihydroxy acid form [cytosol] => simvastatin dihydroxy acid form [periplasm]

988. simvastatin dihydroxy acid form diffusion extracellular to periplasm
   simvastatin dihydroxy acid form [extracellular space] <=> simvastatin dihydroxy acid form [periplasm]

989. SN38 glucuronide diffusion extracellular to periplasm
   SN38 glucuronide [extracellular space] <=> SN38 glucuronide [periplasm]

990. Glucuronate transport in via proton symport SN38 glucuronide, periplasmatic
   proton [periplasm] + SN38 glucuronide [periplasm] => proton [cytosol] + SN38 glucuronide [cytosol]

991. beta-glucuronidase reaction product export SN-38 (active metabolite of irinotecan), periplasmatic
   SN-38 [cytosol] => SN-38 [periplasm]

992. SN-38 diffusion extracellular to periplasm
   SN-38 [extracellular space] <=> SN-38 [periplasm]

993. sulfate diffusion extracellular to periplasm
   sulfate [extracellular space] <=> sulfate [periplasm]

994. sulfate transport in via proton symport, periplasmatic
   proton [periplasm] + sulfate [periplasm] <=> proton [cytosol] + sulfate [cytosol]

995. sulfate transport via ABC system, periplasmatic, EC 3.6.3.25
   ATP [cytosol] + Water [cytosol] + sulfate [periplasm] => ADP [cytosol] + proton [cytosol] + hydrogenphosphate [cytosol] + sulfate [cytosol]

996. Spermidine diffusion extracellular to periplasm
   Spermidine [extracellular space] <=> Spermidine [periplasm]

997. spermidine transport via ABC system, periplasmatic, EC 3.6.3.31
   ATP [cytosol] + Water [cytosol] + Spermidine [periplasm] => ADP [cytosol] + proton [cytosol] + hydrogenphosphate [cytosol] + Spermidine [cytosol]

998. Sulfinpyrazone Glucuronide diffusion extracellular to periplasm
   Sulfinpyrazone Glucuronide [extracellular space] <=> Sulfinpyrazone Glucuronide [periplasm]

999. Glucuronate transport in via proton symport Sulfinpyrazone Glucuronide, periplasmatic
   proton [periplasm] + Sulfinpyrazone Glucuronide [periplasm] => proton [cytosol] + Sulfinpyrazone Glucuronide [cytosol]

1000. Sulfinpyrazone Sulfone Glucuronide diffusion extracellular to periplasm
   Sulfinpyrazone Sulfone Glucuronide [extracellular space] <=> Sulfinpyrazone Sulfone Glucuronide [periplasm]

1001. Glucuronate transport in via proton symport Sulfinpyrazone Sulfone Glucuronide, periplasmatic
   proton [periplasm] + Sulfinpyrazone Sulfone Glucuronide [periplasm] => proton [cytosol] + Sulfinpyrazone Sulfone Glucuronide [cytosol]

1002. beta-glucuronidase reaction product export Sulfinpyrazone Sulfone, periplasmatic
   Sulfinpyrazone Sulfone [cytosol] => Sulfinpyrazone Sulfone [periplasm]

1003. Sulfinpyrazone Sulfone diffusion extracellular to periplasm
   Sulfinpyrazone Sulfone [extracellular space] <=> Sulfinpyrazone Sulfone [periplasm]

1004. beta-glucuronidase reaction product export Sulfinpyrazone, periplasmatic
   Sulfinpyrazone [cytosol] => Sulfinpyrazone [periplasm]

1005. Sulfinpyrazone diffusion extracellular to periplasm
   Sulfinpyrazone [extracellular space] <=> Sulfinpyrazone [periplasm]

1006. Sitagliptin M3 (Ether Glucuronide Conjugate Of A Hydroxylated Derivative) diffusion extracellular to periplasm
   Sitagliptin M3 (Ether Glucuronide Conjugate Of A Hydroxylated Derivative) [extracellular space] <=> Sitagliptin M3 (Ether Glucuronide Conjugate Of A Hydroxylated Derivative) [periplasm]

1007. Glucuronate transport in via proton symport Sitagliptin M3 (Ether Glucuronide Conjugate Of A Hydroxylated Derivative), periplasm... <Preview truncated at 128 characters>
   proton [periplasm] + Sitagliptin M3 (Ether Glucuronide Conjugate Of A Hydroxylated Derivative) [periplasm] => proton [cytosol] + Sitagliptin M3 (Ether Glucuronide Conjugate Of A Hydroxylated Derivative) [cytosol]

1008. Sitagliptin M4 (N-Carbomyl Glucuronide Conjugate) diffusion extracellular to periplasm
   Sitagliptin M4 (N-Carbomyl Glucuronide Conjugate) [extracellular space] <=> Sitagliptin M4 (N-Carbomyl Glucuronide Conjugate) [periplasm]

1009. Glucuronate transport in via proton symport Sitagliptin M4 (N-Carbomyl Glucuronide Conjugate), periplasmatic
   proton [periplasm] + Sitagliptin M4 (N-Carbomyl Glucuronide Conjugate) [periplasm] => proton [cytosol] + Sitagliptin M4 (N-Carbomyl Glucuronide Conjugate) [cytosol]

1010. beta-glucuronidase reaction product export Sitagliptin, periplasmatic
   Sitagliptin [cytosol] => Sitagliptin [periplasm]

1011. Sitagliptin diffusion extracellular to periplasm
   Sitagliptin [extracellular space] <=> Sitagliptin [periplasm]

1012. Sucrose diffusion extracellular to periplasm
   Sucrose [extracellular space] <=> Sucrose [periplasm]

1013. sucrose transport via PEP:Pyr PTS, periplasmatic
   Phosphoenolpyruvate [cytosol] + Sucrose [periplasm] => Pyruvate [cytosol] + Sucrose 6-phosphate [cytosol]

1014. sulfoacetate diffusion extracellular to periplasm
   sulfoacetate [extracellular space] <=> sulfoacetate [periplasm]

1015. sulfoacetate transport via ABC system, periplasmatic
   ATP [cytosol] + Water [cytosol] + sulfoacetate [periplasm] => ADP [cytosol] + proton [cytosol] + hydrogenphosphate [cytosol] + sulfoacetate [cytosol]

1016. S-4-Hydroxywarfarin Glucuronate diffusion extracellular to periplasm
   S-4-Hydroxywarfarin Glucuronate [extracellular space] <=> S-4-Hydroxywarfarin Glucuronate [periplasm]

1017. Glucuronate transport in via proton symport S-4-Hydroxywarfarin Glucuronate, periplasmatic
   S-4-Hydroxywarfarin Glucuronate [periplasm] + proton [periplasm] => S-4-Hydroxywarfarin Glucuronate [cytosol] + proton [cytosol]

1018. beta-glucuronidase reaction product export S-4-Hydroxywarfarin, periplasmatic
   S-4-Hydroxywarfarin [cytosol] => S-4-Hydroxywarfarin [periplasm]

1019. S-4-Hydroxywarfarin diffusion extracellular to periplasm
   S-4-Hydroxywarfarin [extracellular space] <=> S-4-Hydroxywarfarin [periplasm]

1020. S-6-Hydroxywarfarin Glucuronate diffusion extracellular to periplasm
   S-6-Hydroxywarfarin Glucuronate [extracellular space] <=> S-6-Hydroxywarfarin Glucuronate [periplasm]

1021. Glucuronate transport in via proton symport S-6-Hydroxywarfarin Glucuronate, periplasmatic
   S-6-Hydroxywarfarin Glucuronate [periplasm] + proton [periplasm] => S-6-Hydroxywarfarin Glucuronate [cytosol] + proton [cytosol]

1022. beta-glucuronidase reaction product export S-6-Hydroxywarfarin, periplasmatic
   S-6-Hydroxywarfarin [cytosol] => S-6-Hydroxywarfarin [periplasm]

1023. S-6-Hydroxywarfarin diffusion extracellular to periplasm
   S-6-Hydroxywarfarin [extracellular space] <=> S-6-Hydroxywarfarin [periplasm]

1024. D-Tagaturonate diffusion extracellular to periplasm
   D-Tagaturonate [extracellular space] <=> D-Tagaturonate [periplasm]

1025. D-Tagaturonate transport via ABC system, periplasmatic
   ATP [cytosol] + Water [cytosol] + D-Tagaturonate [periplasm] => ADP [cytosol] + proton [cytosol] + hydrogenphosphate [cytosol] + D-Tagaturonate [cytosol]

1026. N-(2-Methyl-3-Chlorophenyl)-Anthranilic Acid diffusion extracellular to periplasm
   N-(2-Methyl-3-Chlorophenyl)-Anthranilic Acid [extracellular space] <=> N-(2-Methyl-3-Chlorophenyl)-Anthranilic Acid [periplasm]

1027. Glucuronate transport in via proton symport N-(2-Methyl-3-Chlorophenyl)-Anthranilic Acid, periplasmatic
   proton [periplasm] + N-(2-Methyl-3-Chlorophenyl)-Anthranilic Acid [periplasm] => proton [cytosol] + N-(2-Methyl-3-Chlorophenyl)-Anthranilic Acid [cytosol]

1028. Taurine diffusion extracellular to periplasm
   Taurine [extracellular space] <=> Taurine [periplasm]

1029. taurine transport via ABC system, periplasmatic, EC 3.6.3.36
   ATP [cytosol] + Water [cytosol] + Taurine [periplasm] => ADP [cytosol] + proton [cytosol] + hydrogenphosphate [cytosol] + Taurine [cytosol]

1030. Taurocholate diffusion extracellular to periplasm
   taurocholate [extracellular space] <=> taurocholate [periplasm]

1031. taurochenodeoxycholate diffusion extracellular to periplasm
   taurochenodeoxycholate [extracellular space] <=> taurochenodeoxycholate [periplasm]

1032. Taurodeoxycholic acid diffusion extracellular to periplasm
   Taurodeoxycholic acid [extracellular space] <=> Taurodeoxycholic acid [periplasm]

1033. Troglitazone Glucuronide diffusion extracellular to periplasm
   Troglitazone Glucuronide [extracellular space] <=> Troglitazone Glucuronide [periplasm]

1034. Glucuronate transport in via proton symport Troglitazone Glucuronide, periplasmatic
   proton [periplasm] + Troglitazone Glucuronide [periplasm] => proton [cytosol] + Troglitazone Glucuronide [cytosol]

1035. beta-glucuronidase reaction product export Troglitazone, periplasmatic
   Troglitazone [cytosol] => Troglitazone [periplasm]

1036. Troglitazone diffusion extracellular to periplasm
   Troglitazone [extracellular space] <=> Troglitazone [periplasm]

1037. Tetrahydrofolate secretion, periplasmatic
   5,6,7,8-Tetrahydrofolate [cytosol] => 5,6,7,8-Tetrahydrofolate [periplasm]

1038. 5,6,7,8-Tetrahydrofolate diffusion extracellular to periplasm
   5,6,7,8-Tetrahydrofolate [extracellular space] <=> 5,6,7,8-Tetrahydrofolate [periplasm]

1039. Thiamin diffusion extracellular to periplasm
   Thiamin [extracellular space] <=> Thiamin [periplasm]

1040. thiamine transport via ABC system, periplasmatic
   ATP [cytosol] + Water [cytosol] + Thiamin [periplasm] => ADP [cytosol] + proton [cytosol] + hydrogenphosphate [cytosol] + Thiamin [cytosol]

1041. Thiamine export via diffusion, periplasmatic
   Thiamin [cytosol] => Thiamin [periplasm]

1042. L-threonine diffusion extracellular to periplasm
   L-threonine [extracellular space] <=> L-threonine [periplasm]

1043. L-threonine reversible transport via proton symport, periplasmatic
   proton [periplasm] + L-threonine [periplasm] <=> proton [cytosol] + L-threonine [cytosol]

1044. beta-glucuronidase reaction product export thiomethyl-sulphoxide-conjugate-acetaminophen, periplasmatic
   thiomethyl-sulphoxide-conjugate-acetaminophen [cytosol] => thiomethyl-sulphoxide-conjugate-acetaminophen [periplasm]

1045. thiomethyl-sulphoxide-conjugate-acetaminophen diffusion extracellular to periplasm
   thiomethyl-sulphoxide-conjugate-acetaminophen [extracellular space] <=> thiomethyl-sulphoxide-conjugate-acetaminophen [periplasm]

1046. Thymidine diffusion extracellular to periplasm
   Thymidine [extracellular space] <=> Thymidine [periplasm]

1047. Thymidine Transport in via Proton Symport Reversible, periplasmatic
   proton [periplasm] + Thymidine [periplasm] <=> proton [cytosol] + Thymidine [cytosol]

1048. Thymidine Transport in via Sodium Symport, periplasmatic
   Sodium [periplasm] + Thymidine [periplasm] => Sodium [cytosol] + Thymidine [cytosol]

1049. beta-glucuronidase reaction product export Tolfenamic Acid 1A, periplasmatic
   Tolfenamic Acid 1A [cytosol] => Tolfenamic Acid 1A [periplasm]

1050. Tolfenamic Acid 1A diffusion extracellular to periplasm
   Tolfenamic Acid 1A [extracellular space] <=> Tolfenamic Acid 1A [periplasm]

1051. beta-glucuronidase reaction product export Tolfenamic Acid 1B, periplasmatic
   Tolfenamic Acid 1B [cytosol] => Tolfenamic Acid 1B [periplasm]

1052. Tolfenamic Acid 1B diffusion extracellular to periplasm
   Tolfenamic Acid 1B [extracellular space] <=> Tolfenamic Acid 1B [periplasm]

1053. beta-glucuronidase reaction product export Tolfenamic Acid 1X, periplasmatic
   Tolfenamic Acid 1X [cytosol] => Tolfenamic Acid 1X [periplasm]

1054. Tolfenamic Acid 1X diffusion extracellular to periplasm
   Tolfenamic Acid 1X [extracellular space] <=> Tolfenamic Acid 1X [periplasm]

1055. beta-glucuronidase reaction product export Tolfenamic Acid 2A, periplasmatic
   Tolfenamic Acid 2A [cytosol] => Tolfenamic Acid 2A [periplasm]

1056. Tolfenamic Acid 2A diffusion extracellular to periplasm
   Tolfenamic Acid 2A [extracellular space] <=> Tolfenamic Acid 2A [periplasm]

1057. beta-glucuronidase reaction product export Tolfenamic Acid 2, periplasmatic
   Tolfenamic Acid 2 [cytosol] => Tolfenamic Acid 2 [periplasm]

1058. Tolfenamic Acid 2 diffusion extracellular to periplasm
   Tolfenamic Acid 2 [extracellular space] <=> Tolfenamic Acid 2 [periplasm]

1059. beta-glucuronidase reaction product export Tolfenamic Acid 3, periplasmatic
   Tolfenamic Acid 3 [cytosol] => Tolfenamic Acid 3 [periplasm]

1060. Tolfenamic Acid 3 diffusion extracellular to periplasm
   Tolfenamic Acid 3 [extracellular space] <=> Tolfenamic Acid 3 [periplasm]

1061. beta-glucuronidase reaction product export Tolfenamic Acid 4, periplasmatic
   Tolfenamic Acid 4 [cytosol] => Tolfenamic Acid 4 [periplasm]

1062. Tolfenamic Acid 4 diffusion extracellular to periplasm
   Tolfenamic Acid 4 [extracellular space] <=> Tolfenamic Acid 4 [periplasm]

1063. N-(2-Hydroxymethyl-3-Chlorophenyl)-Anthranilic Acid  diffusion extracellular to periplasm
   N-(2-Hydroxymethyl-3-Chlorophenyl)-Anthranilic Acid [extracellular space] <=> N-(2-Hydroxymethyl-3-Chlorophenyl)-Anthranilic Acid [periplasm]

1064. Glucuronate transport in via proton symport N-(2-Hydroxymethyl-3-Chlorophenyl)-Anthranilic Acid, periplasmatic
   proton [periplasm] + N-(2-Hydroxymethyl-3-Chlorophenyl)-Anthranilic Acid [periplasm] => proton [cytosol] + N-(2-Hydroxymethyl-3-Chlorophenyl)-Anthranilic Acid [cytosol]

1065. N-(2-Hydroxymethyl-3-Chloro-4-Hydroxyphenyl)-Anthranilic Acid  diffusion extracellular to periplasm
   N-(2-Hydroxymethyl-3-Chloro-4-Hydroxyphenyl)-Anthranilic Acid [extracellular space] <=> N-(2-Hydroxymethyl-3-Chloro-4-Hydroxyphenyl)-Anthranilic Acid [periplasm]

1066. Glucuronate transport in via proton symport N-(2-Hydroxymethyl-3-Chloro-4-Hydroxyphenyl)-Anthranilic Acid, periplasmatic
   proton [periplasm] + N-(2-Hydroxymethyl-3-Chloro-4-Hydroxyphenyl)-Anthranilic Acid [periplasm] => proton [cytosol] + N-(2-Hydroxymethyl-3-Chloro-4-Hydroxyphenyl)-Anthranilic Acid [cytosol]

1067. N-(2-Formyl-3-Chlorophenyl) Anthranilic Acid  diffusion extracellular to periplasm
   N-(2-Formyl-3-Chlorophenyl) Anthranilic Acid [extracellular space] <=> N-(2-Formyl-3-Chlorophenyl) Anthranilic Acid [periplasm]

1068. Glucuronate transport in via proton symport N-(2-Formyl-3-Chlorophenyl) Anthranilic Acid, periplasmatic
   proton [periplasm] + N-(2-Formyl-3-Chlorophenyl) Anthranilic Acid [periplasm] => proton [cytosol] + N-(2-Formyl-3-Chlorophenyl) Anthranilic Acid [cytosol]

1069. Tolfenamic Acid M4A diffusion extracellular to periplasm
   Tolfenamic Acid M4A [extracellular space] <=> Tolfenamic Acid M4A [periplasm]

1070. Glucuronate transport in via proton symport Tolfenamic Acid M4A, periplasmatic
   proton [periplasm] + Tolfenamic Acid M4A [periplasm] => proton [cytosol] + Tolfenamic Acid M4A [cytosol]

1071. N-(2-Methyl-3- Chloro-4-Hydroxyphenyl)-Anthranilic Acid  diffusion extracellular to periplasm
   N-(2-Methyl-3- Chloro-4-Hydroxyphenyl)-Anthranilic Acid [extracellular space] <=> N-(2-Methyl-3- Chloro-4-Hydroxyphenyl)-Anthranilic Acid [periplasm]

1072. Glucuronate transport in via proton symport N-(2-Methyl-3- Chloro-4-Hydroxyphenyl)-Anthranilic Acid, periplasmatic
   proton [periplasm] + N-(2-Methyl-3- Chloro-4-Hydroxyphenyl)-Anthranilic Acid [periplasm] => proton [cytosol] + N-(2-Methyl-3- Chloro-4-Hydroxyphenyl)-Anthranilic Acid [cytosol]

1073. Tolfenamic Acid M5A diffusion extracellular to periplasm
   Tolfenamic Acid M5A [extracellular space] <=> Tolfenamic Acid M5A [periplasm]

1074. Glucuronate transport in via proton symport Tolfenamic Acid M5A, periplasmatic
   proton [periplasm] + Tolfenamic Acid M5A [periplasm] => proton [cytosol] + Tolfenamic Acid M5A [cytosol]

1075. Tolfenamic Acid M5B diffusion extracellular to periplasm
   Tolfenamic Acid M5B [extracellular space] <=> Tolfenamic Acid M5B [periplasm]

1076. Glucuronate transport in via proton symport Tolfenamic Acid M5B, periplasmatic
   proton [periplasm] + Tolfenamic Acid M5B [periplasm] => proton [cytosol] + Tolfenamic Acid M5B [cytosol]

1077. N-(2-Methyl-3-Chloro-5-Hydroxyphenyl)-Anthranilic Acid  diffusion extracellular to periplasm
   N-(2-Methyl-3-Chloro-5-Hydroxyphenyl)-Anthranilic Acid [extracellular space] <=> N-(2-Methyl-3-Chloro-5-Hydroxyphenyl)-Anthranilic Acid [periplasm]

1078. Glucuronate transport in via proton symport N-(2-Methyl-3-Chloro-5-Hydroxyphenyl)-Anthranilic Acid, periplasmatic
   proton [periplasm] + N-(2-Methyl-3-Chloro-5-Hydroxyphenyl)-Anthranilic Acid [periplasm] => proton [cytosol] + N-(2-Methyl-3-Chloro-5-Hydroxyphenyl)-Anthranilic Acid [cytosol]

1079. beta-glucuronidase reaction product export N-(2-Methyl-3-Chloro-5-Hydroxyphenyl)-Anthranilic Acid, periplasmatic
   N-(2-Methyl-3-Chloro-5-Hydroxyphenyl)-Anthranilic Acid [cytosol] => N-(2-Methyl-3-Chloro-5-Hydroxyphenyl)-Anthranilic Acid [periplasm]

1080. N-(2-Carboxy-3-Chlorophenyl)-Anthranilic Acid  diffusion extracellular to periplasm
   N-(2-Carboxy-3-Chlorophenyl)-Anthranilic Acid [extracellular space] <=> N-(2-Carboxy-3-Chlorophenyl)-Anthranilic Acid [periplasm]

1081. Glucuronate transport in via proton symport N-(2-Carboxy-3-Chlorophenyl)-Anthranilic Acid, periplasmatic
   proton [periplasm] + N-(2-Carboxy-3-Chlorophenyl)-Anthranilic Acid [periplasm] => proton [cytosol] + N-(2-Carboxy-3-Chlorophenyl)-Anthranilic Acid [cytosol]

1082. N-(2-Methyl-3-Chloro-4-Metoxyphenyl)-Anthranilic Acid  diffusion extracellular to periplasm
   N-(2-Methyl-3-Chloro-4-Metoxyphenyl)-Anthranilic Acid [extracellular space] <=> N-(2-Methyl-3-Chloro-4-Metoxyphenyl)-Anthranilic Acid [periplasm]

1083. Glucuronate transport in via proton symport N-(2-Methyl-3-Chloro-4-Metoxyphenyl)-Anthranilic Acid, periplasmatic
   proton [periplasm] + N-(2-Methyl-3-Chloro-4-Metoxyphenyl)-Anthranilic Acid [periplasm] => proton [cytosol] + N-(2-Methyl-3-Chloro-4-Metoxyphenyl)-Anthranilic Acid [cytosol]

1084. beta-glucuronidase reaction product export Tolfenamic Acid, periplasmatic
   Tolfenamic Acid [cytosol] => Tolfenamic Acid [periplasm]

1085. Tolfenamic Acid diffusion extracellular to periplasm
   Tolfenamic Acid [extracellular space] <=> Tolfenamic Acid [periplasm]

1086. Telmisartan Glucuronide diffusion extracellular to periplasm
   Telmisartan Glucuronide [extracellular space] <=> Telmisartan Glucuronide [periplasm]

1087. Glucuronate transport in via proton symport Telmisartan Glucuronide, periplasmatic
   proton [periplasm] + Telmisartan Glucuronide [periplasm] => proton [cytosol] + Telmisartan Glucuronide [cytosol]

1088. beta-glucuronidase reaction product export Telmisartan, periplasmatic
   Telmisartan [cytosol] => Telmisartan [periplasm]

1089. Telmisartan diffusion extracellular to periplasm
   Telmisartan [extracellular space] <=> Telmisartan [periplasm]

1090. beta-glucuronidase reaction product export thiomethyl-conjugate-acetaminophen, periplasmatic
   thiomethyl-conjugate-acetaminophen [cytosol] => thiomethyl-conjugate-acetaminophen [periplasm]

1091. thiomethyl-conjugate-acetaminophen diffusion extracellular to periplasm
   thiomethyl-conjugate-acetaminophen [extracellular space] <=> thiomethyl-conjugate-acetaminophen [periplasm]

1092. Trimethylamine N-oxide diffusion extracellular to periplasm
   Trimethylamine N-oxide [extracellular space] <=> Trimethylamine N-oxide [periplasm]

1093. trimethylamine diffusion extracellular to periplasm
   trimethylamine [extracellular space] <=> trimethylamine [periplasm]

1094. Tolcapone N-Acetyl Amino Glucuronide diffusion extracellular to periplasm
   Tolcapone N-Acetyl Amino Glucuronide [extracellular space] <=> Tolcapone N-Acetyl Amino Glucuronide [periplasm]

1095. Glucuronate transport in via proton symport Tolcapone N-Acetyl Amino Glucuronide, periplasmatic
   proton [periplasm] + Tolcapone N-Acetyl Amino Glucuronide [periplasm] => proton [cytosol] + Tolcapone N-Acetyl Amino Glucuronide [cytosol]

1096. beta-glucuronidase reaction product export Tolcapone N-Acetyl Amino Metabolite, periplasmatic
   Tolcapone N-Acetyl Amino Metabolite [cytosol] => Tolcapone N-Acetyl Amino Metabolite [periplasm]

1097. Tolcapone N-Acetyl Amino Metabolite diffusion extracellular to periplasm
   Tolcapone N-Acetyl Amino Metabolite [extracellular space] <=> Tolcapone N-Acetyl Amino Metabolite [periplasm]

1098. Tolcapone Amine Glucuronide diffusion extracellular to periplasm
   Tolcapone Amine Glucuronide [extracellular space] <=> Tolcapone Amine Glucuronide [periplasm]

1099. Glucuronate transport in via proton symport Tolcapone Amine Glucuronide, periplasmatic
   proton [periplasm] + Tolcapone Amine Glucuronide [periplasm] => proton [cytosol] + Tolcapone Amine Glucuronide [cytosol]

1100. beta-glucuronidase reaction product export Tolcapone Amine Derivative, periplasmatic
   Tolcapone Amine Derivative [cytosol] => Tolcapone Amine Derivative [periplasm]

1101. Tolcapone Amine Derivative diffusion extracellular to periplasm
   Tolcapone Amine Derivative [extracellular space] <=> Tolcapone Amine Derivative [periplasm]

1102. Tolcapone 3-Beta-D-Glucuronide diffusion extracellular to periplasm
   Tolcapone 3-Beta-D-Glucuronide [extracellular space] <=> Tolcapone 3-Beta-D-Glucuronide [periplasm]

1103. Glucuronate transport in via proton symport Tolcapone 3-Beta-D-Glucuronide, periplasmatic
   proton [periplasm] + Tolcapone 3-Beta-D-Glucuronide [periplasm] => proton [cytosol] + Tolcapone 3-Beta-D-Glucuronide [cytosol]

1104. beta-glucuronidase reaction product export Tolcapone?Ñ?è, periplasmatic
   Tolcapone [cytosol] => Tolcapone [periplasm]

1105. Tolcapone?Ñ?è diffusion extracellular to periplasm
   Tolcapone [extracellular space] <=> Tolcapone [periplasm]

1106. beta-glucuronidase reaction product export Tempol Hydroxylamine, periplasmatic
   Tempol Hydroxylamine [cytosol] => Tempol Hydroxylamine [periplasm]

1107. Tempol Hydroxylamine diffusion extracellular to periplasm
   Tempol Hydroxylamine [extracellular space] <=> Tempol Hydroxylamine [periplasm]

1108. Tempol 1-O-Glucuronide And 4-O-Glucoside diffusion extracellular to periplasm
   Tempol 1-O-Glucuronide And 4-O-Glucoside [extracellular space] <=> Tempol 1-O-Glucuronide And 4-O-Glucoside [periplasm]

1109. Glucuronate transport in via proton symport Tempol 1-O-Glucuronide And 4-O-Glucoside, periplasmatic
   proton [periplasm] + Tempol 1-O-Glucuronide And 4-O-Glucoside [periplasm] => proton [cytosol] + Tempol 1-O-Glucuronide And 4-O-Glucoside [cytosol]

1110. Tempol 4-O-Glucuronide diffusion extracellular to periplasm
   Tempol 4-O-Glucuronide [extracellular space] <=> Tempol 4-O-Glucuronide [periplasm]

1111. Glucuronate transport in via proton symport Tempol 4-O-Glucuronide, periplasmatic
   proton [periplasm] + Tempol 4-O-Glucuronide [periplasm] => proton [cytosol] + Tempol 4-O-Glucuronide [cytosol]

1112. beta-glucuronidase reaction product export Tempol 4-O-Glucoside, periplasmatic
   Tempol 4-O-Glucoside [cytosol] => Tempol 4-O-Glucoside [periplasm]

1113. Tempol 4-O-Glucoside diffusion extracellular to periplasm
   Tempol 4-O-Glucoside [extracellular space] <=> Tempol 4-O-Glucoside [periplasm]

1114. Trehalose diffusion extracellular to periplasm
   Trehalose [extracellular space] <=> Trehalose [periplasm]

1115. trehalose transport via PEP:Pyr PTS, periplasmatic, EC 2.7.1.69
   Phosphoenolpyruvate [cytosol] + Trehalose [periplasm] => Pyruvate [cytosol] + alpha,alpha-Trehalose 6-phosphate [cytosol]

1116. L-tryptophan diffusion extracellular to periplasm
   L-tryptophan [extracellular space] <=> L-tryptophan [periplasm]

1117. L-tryptophan reversible transport via proton symport, periplasmatic
   proton [periplasm] + L-tryptophan [periplasm] <=> proton [cytosol] + L-tryptophan [cytosol]

1118. thiomethyl-sulphoxide-acetaminophen-glucuronide diffusion extracellular to periplasm
   thiomethyl-sulphoxide-acetaminophen-glucuronide [extracellular space] <=> thiomethyl-sulphoxide-acetaminophen-glucuronide [periplasm]

1119. Glucuronate transport in via proton symport thiomethyl-sulphoxide-acetaminophen-glucuronide, periplasmatic
   proton [periplasm] + thiomethyl-sulphoxide-acetaminophen-glucuronide [periplasm] => proton [cytosol] + thiomethyl-sulphoxide-acetaminophen-glucuronide [cytosol]

1120. thiosulfate(2-) diffusion extracellular to periplasm
   thiosulfate(2-) [extracellular space] <=> thiosulfate(2-) [periplasm]

1121. thiosulfate transport via ABC system, periplasmatic, EC 3.6.3.25
   ATP [cytosol] + Water [cytosol] + thiosulfate(2-) [periplasm] => ADP [cytosol] + proton [cytosol] + hydrogenphosphate [cytosol] + thiosulfate(2-) [cytosol]

1122. tetradecanoate (n-C14:0) diffusion extracellular to periplasm
   tetradecanoate (n-C14:0) [extracellular space] <=> tetradecanoate (n-C14:0) [periplasm]

1123. Tetradecanoate transport via proton symport, periplasmatic
   proton [periplasm] + tetradecanoate (n-C14:0) [periplasm] => proton [cytosol] + tetradecanoate (n-C14:0) [cytosol]

1124. L-tyrosine diffusion extracellular to periplasm
   L-tyrosine [extracellular space] <=> L-tyrosine [periplasm]

1125. L-tyrosine reversible transport via proton symport, periplasmatic
   proton [periplasm] + L-tyrosine [periplasm] <=> proton [cytosol] + L-tyrosine [cytosol]

1126. uracil diffusion extracellular to periplasm
   uracil [extracellular space] <=> uracil [periplasm]

1127. uracil transport in via proton symport, periplasmatic
   proton [periplasm] + uracil [periplasm] => proton [cytosol] + uracil [cytosol]

1128. Uridine diffusion extracellular to periplasm
   Uridine [extracellular space] <=> Uridine [periplasm]

1129. Uridine Transport in via Proton Symport Reversible, periplasmatic
   proton [periplasm] + Uridine [periplasm] <=> proton [cytosol] + Uridine [cytosol]

1130. Uridine Transport in via Sodium Symport, periplasmatic
   Sodium [periplasm] + Uridine [periplasm] => Sodium [cytosol] + Uridine [cytosol]

1131. L-valine diffusion extracellular to periplasm
   L-valine [extracellular space] <=> L-valine [periplasm]

1132. L-valine transport via ABC system, periplasmatic
   ATP [cytosol] + Water [cytosol] + L-valine [periplasm] => ADP [cytosol] + proton [cytosol] + hydrogenphosphate [cytosol] + L-valine [cytosol]

1133. L-valine reversible transport via proton symport, periplasmatic
   proton [periplasm] + L-valine [periplasm] <=> proton [cytosol] + L-valine [cytosol]

1134. Xanthine diffusion extracellular to periplasm
   Xanthine [extracellular space] <=> Xanthine [periplasm]

1135. xanthine transport in via proton symport, periplasmatic
   proton [periplasm] + Xanthine [periplasm] => proton [cytosol] + Xanthine [cytosol]

1136. aldehydo-D-xylose diffusion extracellular to periplasm
   aldehydo-D-xylose [extracellular space] <=> aldehydo-D-xylose [periplasm]

1137. D-xylose transport via ABC system, periplasmatic
   ATP [cytosol] + Water [cytosol] + aldehydo-D-xylose [periplasm] => ADP [cytosol] + proton [cytosol] + hydrogenphosphate [cytosol] + aldehydo-D-xylose [cytosol]

1138. D-Xylose Reversible Transport, periplasmatic
   aldehydo-D-xylose [periplasm] <=> aldehydo-D-xylose [cytosol]

1139. Zinc diffusion extracellular to periplasm
   Zinc [extracellular space] <=> Zinc [periplasm]

1140. zinc transport via ABC system, periplasmatic, EC 3.6.3.5
   ATP [cytosol] + Water [cytosol] + Zinc [periplasm] => ADP [cytosol] + proton [cytosol] + hydrogenphosphate [cytosol] + Zinc [cytosol]

Subsystem: Transport, periplasmatic